A KEGG organism pathway
Organism: Macrococcoides bohemicum (Prokaryotes > Bacteria > Bacilli > Macrococcoides)
Projected from a reference pathway through KEGG orthologs, so not all of it need apply to this organism.

Reaction sequence 1
1) Acetyl-[acyl-carrier protein] + Malonyl-[acyl-carrier protein] => Acetoacetyl-[acp]. Acetyl-[acyl-carrier protein] + Malonyl-[acyl-carrier protein] <=> Acetoacetyl-[acp] + CO2 + Acyl-carrier protein (R04355, EC 2.3.1.179). Catalysed by 3-oxoacyl-[acyl-carrier-protein] synthase II: fabF (HT586_04375).
2) Acetoacetyl-[acp] => (3R)-3-Hydroxybutanoyl-[acyl-carrier protein]. (3R)-3-Hydroxybutanoyl-[acyl-carrier protein] + NADP+ <=> Acetoacetyl-[acp] + NADPH + H+ (R04533, EC 1.1.1.100). Catalysed by 3-oxoacyl-[acyl-carrier protein] reductase: HT586_00570, HT586_03225, HT586_05375, fabG (HT586_05665), HT586_05955.
3) (3R)-3-Hydroxybutanoyl-[acyl-carrier protein] => But-2-enoyl-[acyl-carrier protein]. (3R)-3-Hydroxybutanoyl-[acyl-carrier protein] <=> But-2-enoyl-[acyl-carrier protein] + H2O (R04428, EC 4.2.1.59). Catalysed by 3-hydroxyacyl-[acyl-carrier-protein] dehydratase: fabZ (HT586_10885).
4) But-2-enoyl-[acyl-carrier protein] => Butyryl-[acp]. Butyryl-[acp] + NAD+ <=> But-2-enoyl-[acyl-carrier protein] + NADH + H+ (R04429, EC 1.3.1.9). Catalysed by enoyl-[acyl-carrier protein] reductase I: fabI (HT586_04490). Alternatively: Butyryl-[acp] + NADP+ <=> But-2-enoyl-[acyl-carrier protein] + NADPH + H+ (R04430, EC 1.3.1.10). Catalysed by enoyl-[acyl-carrier protein] reductase I: fabI.
5) Butyryl-[acp] + Malonyl-[acyl-carrier protein] => 3-Oxohexanoyl-[acp]. Butyryl-[acp] + Malonyl-[acyl-carrier protein] <=> 3-Oxohexanoyl-[acp] + CO2 + Acyl-carrier protein (R04952, EC 2.3.1.179). Catalysed by 3-oxoacyl-[acyl-carrier-protein] synthase II: fabF.
6) 3-Oxohexanoyl-[acp] => (3R)-3-Hydroxyhexanoyl-[acyl-carrier protein]. (3R)-3-Hydroxyhexanoyl-[acyl-carrier protein] + NADP+ <=> 3-Oxohexanoyl-[acp] + NADPH + H+ (R04953, EC 1.1.1.100). Catalysed by 3-oxoacyl-[acyl-carrier protein] reductase: HT586_00570, HT586_03225, HT586_05375, fabG, HT586_05955.
7) (3R)-3-Hydroxyhexanoyl-[acyl-carrier protein] => trans-Hex-2-enoyl-[acp]. (3R)-3-Hydroxyhexanoyl-[acyl-carrier protein] <=> trans-Hex-2-enoyl-[acp] + H2O (R04954, EC 4.2.1.59). Catalysed by 3-hydroxyacyl-[acyl-carrier-protein] dehydratase: fabZ.
8) trans-Hex-2-enoyl-[acp] => Hexanoyl-[acp]. Hexanoyl-[acp] + NAD+ <=> trans-Hex-2-enoyl-[acp] + NADH + H+ (R04955, EC 1.3.1.9). Catalysed by enoyl-[acyl-carrier protein] reductase I: fabI. Alternatively: Hexanoyl-[acp] + NADP+ <=> trans-Hex-2-enoyl-[acp] + NADPH + H+ (R04956, EC 1.3.1.10). Catalysed by enoyl-[acyl-carrier protein] reductase I: fabI.
9) Hexanoyl-[acp] + Malonyl-[acyl-carrier protein] => 3-Oxooctanoyl-[acp]. Hexanoyl-[acp] + Malonyl-[acyl-carrier protein] <=> 3-Oxooctanoyl-[acp] + CO2 + Acyl-carrier protein (R04957, EC 2.3.1.179). Catalysed by 3-oxoacyl-[acyl-carrier-protein] synthase II: fabF.
10) 3-Oxooctanoyl-[acp] => (3R)-3-Hydroxyoctanoyl-[acyl-carrier protein]. (3R)-3-Hydroxyoctanoyl-[acyl-carrier protein] + NADP+ <=> 3-Oxooctanoyl-[acp] + NADPH + H+ (R04536, EC 1.1.1.100). Catalysed by 3-oxoacyl-[acyl-carrier protein] reductase: HT586_00570, HT586_03225, HT586_05375, fabG, HT586_05955.
11) (3R)-3-Hydroxyoctanoyl-[acyl-carrier protein] => trans-Oct-2-enoyl-[acp]. (3R)-3-Hydroxyoctanoyl-[acyl-carrier protein] <=> trans-Oct-2-enoyl-[acp] + H2O (R04537, EC 4.2.1.59). Catalysed by 3-hydroxyacyl-[acyl-carrier-protein] dehydratase: fabZ.
12) trans-Oct-2-enoyl-[acp] => Octanoyl-[acp]. Octanoyl-[acp] + NAD+ <=> trans-Oct-2-enoyl-[acp] + NADH + H+ (R04958, EC 1.3.1.9). Catalysed by enoyl-[acyl-carrier protein] reductase I: fabI. Alternatively: Octanoyl-[acp] + NADP+ <=> trans-Oct-2-enoyl-[acp] + NADPH + H+ (R04959, EC 1.3.1.10). Catalysed by enoyl-[acyl-carrier protein] reductase I: fabI.
13) Octanoyl-[acp] + Malonyl-[acyl-carrier protein] => 3-Oxodecanoyl-[acp]. Octanoyl-[acp] + Malonyl-[acyl-carrier protein] <=> 3-Oxodecanoyl-[acp] + CO2 + Acyl-carrier protein (R04960, EC 2.3.1.179). Catalysed by 3-oxoacyl-[acyl-carrier-protein] synthase II: fabF.
14) 3-Oxodecanoyl-[acp] => (3R)-3-Hydroxydecanoyl-[acyl-carrier protein]. (3R)-3-Hydroxydecanoyl-[acyl-carrier protein] + NADP+ <=> 3-Oxodecanoyl-[acp] + NADPH (R04534, EC 1.1.1.100). Catalysed by 3-oxoacyl-[acyl-carrier protein] reductase: HT586_00570, HT586_03225, HT586_05375, fabG, HT586_05955.
15) (3R)-3-Hydroxydecanoyl-[acyl-carrier protein] => trans-Dec-2-enoyl-[acp]. (3R)-3-Hydroxydecanoyl-[acyl-carrier protein] <=> trans-Dec-2-enoyl-[acp] + H2O (R04535, EC 4.2.1.59). Catalysed by 3-hydroxyacyl-[acyl-carrier-protein] dehydratase: fabZ.
16) trans-Dec-2-enoyl-[acp] => Decanoyl-[acp]. Decanoyl-[acp] + NAD+ <=> trans-Dec-2-enoyl-[acp] + NADH + H+ (R04961, EC 1.3.1.9). Catalysed by enoyl-[acyl-carrier protein] reductase I: fabI. Alternatively: Decanoyl-[acp] + NADP+ <=> trans-Dec-2-enoyl-[acp] + NADPH + H+ (R04962, EC 1.3.1.10). Catalysed by enoyl-[acyl-carrier protein] reductase I: fabI.
17) Decanoyl-[acp] + Malonyl-[acyl-carrier protein] => 3-Oxododecanoyl-[acp]. Decanoyl-[acp] + Malonyl-[acyl-carrier protein] <=> 3-Oxododecanoyl-[acp] + CO2 + Acyl-carrier protein (R04963, EC 2.3.1.179). Catalysed by 3-oxoacyl-[acyl-carrier-protein] synthase II: fabF.
18) 3-Oxododecanoyl-[acp] => (3R)-3-Hydroxydodecanoyl-[acyl-carrier protein]. (3R)-3-Hydroxydodecanoyl-[acyl-carrier protein] + NADP+ <=> 3-Oxododecanoyl-[acp] + NADPH + H+ (R04964, EC 1.1.1.100). Catalysed by 3-oxoacyl-[acyl-carrier protein] reductase: HT586_00570, HT586_03225, HT586_05375, fabG, HT586_05955.
19) (3R)-3-Hydroxydodecanoyl-[acyl-carrier protein] => trans-Dodec-2-enoyl-[acp]. (3R)-3-Hydroxydodecanoyl-[acyl-carrier protein] <=> trans-Dodec-2-enoyl-[acp] + H2O (R04965, EC 4.2.1.59). Catalysed by 3-hydroxyacyl-[acyl-carrier-protein] dehydratase: fabZ.
20) trans-Dodec-2-enoyl-[acp] => Dodecanoyl-[acyl-carrier protein]. Dodecanoyl-[acyl-carrier protein] + NAD+ <=> trans-Dodec-2-enoyl-[acp] + NADH + H+ (R04724, EC 1.3.1.9). Catalysed by enoyl-[acyl-carrier protein] reductase I: fabI. Alternatively: Dodecanoyl-[acyl-carrier protein] + NADP+ <=> trans-Dodec-2-enoyl-[acp] + NADPH + H+ (R04725, EC 1.3.1.10). Catalysed by enoyl-[acyl-carrier protein] reductase I: fabI.
21) Dodecanoyl-[acyl-carrier protein] + Malonyl-[acyl-carrier protein] => 3-Oxotetradecanoyl-[acp]. Dodecanoyl-[acyl-carrier protein] + Malonyl-[acyl-carrier protein] <=> 3-Oxotetradecanoyl-[acp] + CO2 + Acyl-carrier protein (R04726, EC 2.3.1.179). Catalysed by 3-oxoacyl-[acyl-carrier-protein] synthase II: fabF.
22) 3-Oxotetradecanoyl-[acp] => (3R)-3-Hydroxytetradecanoyl-[acyl-carrier protein]. (3R)-3-Hydroxytetradecanoyl-[acyl-carrier protein] + NADP+ <=> 3-Oxotetradecanoyl-[acp] + NADPH + H+ (R04566, EC 1.1.1.100). Catalysed by 3-oxoacyl-[acyl-carrier protein] reductase: HT586_00570, HT586_03225, HT586_05375, fabG, HT586_05955.
23) (3R)-3-Hydroxytetradecanoyl-[acyl-carrier protein] => trans-Tetradec-2-enoyl-[acp]. (3R)-3-Hydroxytetradecanoyl-[acyl-carrier protein] <=> trans-Tetradec-2-enoyl-[acp] + H2O (R04568, EC 4.2.1.59). Catalysed by 3-hydroxyacyl-[acyl-carrier-protein] dehydratase: fabZ.
24) trans-Tetradec-2-enoyl-[acp] => Tetradecanoyl-[acp]. Tetradecanoyl-[acp] + NAD+ <=> trans-Tetradec-2-enoyl-[acp] + NADH + H+ (R04966, EC 1.3.1.9). Catalysed by enoyl-[acyl-carrier protein] reductase I: fabI. Alternatively: Tetradecanoyl-[acp] + NADP+ <=> trans-Tetradec-2-enoyl-[acp] + NADPH + H+ (R04967, EC 1.3.1.10). Catalysed by enoyl-[acyl-carrier protein] reductase I: fabI.
25) Tetradecanoyl-[acp] + Malonyl-[acyl-carrier protein] => 3-Oxohexadecanoyl-[acp]. Tetradecanoyl-[acp] + Malonyl-[acyl-carrier protein] <=> 3-Oxohexadecanoyl-[acp] + CO2 + Acyl-carrier protein (R04968, EC 2.3.1.179). Catalysed by 3-oxoacyl-[acyl-carrier-protein] synthase II: fabF.
26) 3-Oxohexadecanoyl-[acp] => (3R)-3-Hydroxypalmitoyl-[acyl-carrier protein]. (3R)-3-Hydroxypalmitoyl-[acyl-carrier protein] + NADP+ <=> 3-Oxohexadecanoyl-[acp] + NADPH + H+ (R04543, EC 1.1.1.100). Catalysed by 3-oxoacyl-[acyl-carrier protein] reductase: HT586_00570, HT586_03225, HT586_05375, fabG, HT586_05955.
27) (3R)-3-Hydroxypalmitoyl-[acyl-carrier protein] => trans-Hexadec-2-enoyl-[acp]. (3R)-3-Hydroxypalmitoyl-[acyl-carrier protein] <=> trans-Hexadec-2-enoyl-[acp] + H2O (R04544, EC 4.2.1.59). Catalysed by 3-hydroxyacyl-[acyl-carrier-protein] dehydratase: fabZ.
28) trans-Hexadec-2-enoyl-[acp] => Hexadecanoyl-[acp]. Hexadecanoyl-[acp] + NAD+ <=> trans-Hexadec-2-enoyl-[acp] + NADH + H+ (R04969, EC 1.3.1.9). Catalysed by enoyl-[acyl-carrier protein] reductase I: fabI. Alternatively: Hexadecanoyl-[acp] + NADP+ <=> trans-Hexadec-2-enoyl-[acp] + NADPH + H+ (R04970, EC 1.3.1.10). Catalysed by enoyl-[acyl-carrier protein] reductase I: fabI.

Reaction sequence 2 (genes listed for only part of it)
1) Acetyl-CoA => Malonyl-CoA. ATP + Acetyl-CoA + HCO3- <=> ADP + Orthophosphate + Malonyl-CoA (R00742, EC 6.4.1.2). Catalysed by acetyl-CoA carboxylase, biotin carboxylase subunit: accC (HT586_07590); acetyl-CoA carboxylase carboxyl transferase subunit alpha: accA (HT586_08700); acetyl-CoA carboxylase carboxyl transferase subunit beta: HT586_08705; acetyl-CoA carboxylase biotin carboxyl carrier protein: accB (HT586_07595).
2) Malonyl-CoA => Malonyl-[acyl-carrier protein]. Malonyl-CoA + Acyl-carrier protein <=> CoA + Malonyl-[acyl-carrier protein] (R01626, EC 2.3.1.39). Catalysed by [acyl-carrier-protein] S-malonyltransferase: fabD (HT586_05660).
3) From the substrate of step 1: Acetyl-CoA => Acetyl-[acyl-carrier protein]. Reaction R01624. No gene is listed for this step.
4) Acetyl-[acyl-carrier protein] + Malonyl-[acyl-carrier protein] => Acetoacetyl-[acp]. Reaction R04355 (fabF), as in step 1 of reaction sequence 1.
* Alternative to steps 3-4: Acetyl-CoA + Malonyl-[acyl-carrier protein] => Acetoacetyl-[acp]. Acetyl-CoA + Malonyl-[acyl-carrier protein] <=> Acetoacetyl-[acp] + CoA + CO2 (R10707, EC 2.3.1.180). Catalysed by 3-oxoacyl-[acyl-carrier-protein] synthase III: HT586_04370.

Further reactions
* Hexadecanoyl-[acp] => 3-Oxostearoyl-[acp]. Hexadecanoyl-[acp] + Malonyl-[acyl-carrier protein] <=> 3-Oxostearoyl-[acp] + Acyl-carrier protein + CO2 (R07762, EC 2.3.1.179). Catalysed by 3-oxoacyl-[acyl-carrier-protein] synthase II: fabF.
* 3-Oxostearoyl-[acp] => (3R)-3-Hydroxyoctadecanoyl-[acyl-carrier protein]. 3-Oxostearoyl-[acp] + NADPH + H+ <=> (3R)-3-Hydroxyoctadecanoyl-[acyl-carrier protein] + NADP+ (R07763, EC 1.1.1.100). Catalysed by 3-oxoacyl-[acyl-carrier protein] reductase: HT586_00570, HT586_03225, HT586_05375, fabG, HT586_05955.
* (3R)-3-Hydroxyoctadecanoyl-[acyl-carrier protein] => (2E)-Octadecenoyl-[acp]. (3R)-3-Hydroxyoctadecanoyl-[acyl-carrier protein] <=> (2E)-Octadecenoyl-[acp] + H2O (R07764, EC 2.3.1.-, 4.2.1.-). Catalysed by 3-hydroxyacyl-[acyl-carrier-protein] dehydratase: fabZ.
* (2E)-Octadecenoyl-[acp] => Octadecanoyl-[acyl-carrier protein]. (2E)-Octadecenoyl-[acp] + NADH + H+ <=> Octadecanoyl-[acyl-carrier protein] + NAD+ (R07765, EC 1.3.1.9). Catalysed by enoyl-[acyl-carrier protein] reductase I: fabI.

This pathway is Fatty acid metabolism - Macrococcoides bohemicum.
KEGG pathway mboe01212
Class: Pathway map

Modules complete in this genome
* Fatty acid biosynthesis, initiation (M00082)
* Fatty acid biosynthesis, elongation (M00083)
